sucrose degradation II (sucrose synthase) in Streptococcus danieliae
Subsystem of Streptococcus_danieliae_DSM22233.comb (thh32/MiMiC2), a genome-scale metabolic model of Streptococcus danieliae. It holds 4 reactions and 1 gene.
The model file names no subsystems; reactions are grouped by the subsystem or pathway that their identifiers have in BiGG, VMH, KEGG or MetaCyc, so a group may be only a fragment of its pathway.

- UTP + Glucose-1-phosphate ⇌ PPi + UDP-glucose in the cytosol. UTP:alpha-D-glucose-1-phosphate uridylyltransferase (EC 2.7.7.64, 2.7.7.9), encoded by NODE_453_length_1056_cov_1.626149_205_1056.
- ATP + D-Fructose → H+ + ADP + D-fructose-6-phosphate in the cytosol. ATP:D-fructose 6-phosphotransferase (EC 2.7.1.4), no gene assigned.
- ATP + D-Fructose → H+ + ADP + 6-O-phosphonato-beta-D-fructofuranose in the cytosol. ATP:D-fructose 6-phosphotransferase (EC 2.7.1.4), no gene assigned.
- ATP + FRUCTOSE → H+ + ADP + 6-O-phosphonato-beta-D-fructofuranose in the cytosol. ATP:D-fructose 6-phosphotransferase (EC 2.7.1.4), no gene assigned.